Pathway: Vitamin B6 metabolism - Helicobacter pylori Gambia94/24
KEGG pathway heg00750
Organism: Helicobacter pylori Gambia94/24 (Prokaryotes > Bacteria > Campylobacterota > Helicobacter)
Projected from a reference pathway through KEGG orthologs, so not all of it need apply to this organism.
Class: Metabolism > Metabolism of cofactors and vitamins

Reactions
* O-Phospho-4-hydroxy-L-threonine => 2-Amino-3-oxo-4-phosphonooxybutyrate. O-Phospho-4-hydroxy-L-threonine + NAD+ <=> 2-Amino-3-oxo-4-phosphonooxybutyrate + NADH + H+ (R05681, EC 1.1.1.262). Catalysed by 4-hydroxythreonine-4-phosphate dehydrogenase: pdxA (HPGAM_08460).
* 2-Amino-3-oxo-4-phosphonooxybutyrate => 3-Amino-2-oxopropyl phosphate. 2-Amino-3-oxo-4-phosphonooxybutyrate <=> 3-Amino-2-oxopropyl phosphate + CO2 (R07406, EC 1.1.1.262). Catalysed by 4-hydroxythreonine-4-phosphate dehydrogenase: pdxA.
* 3-Amino-2-oxopropyl phosphate => Pyridoxine phosphate. 3-Amino-2-oxopropyl phosphate + 1-Deoxy-D-xylulose 5-phosphate <=> Pyridoxine phosphate + Orthophosphate + 2 H2O (R05838, EC 2.6.99.2). Catalysed by pyridoxine 5-phosphate synthase: HPGAM_08455.
* O-Phospho-4-hydroxy-L-threonine => 4-Hydroxy-L-threonine. O-Phospho-4-hydroxy-L-threonine + H2O <=> 4-Hydroxy-L-threonine + Orthophosphate (R05086, EC 4.2.3.1). Catalysed by threonine synthase: HPGAM_00530.
